output (mishakula-group/BioEMMA_article): cob(II)yrinate a,c-diamide biosynthesis I (early cobalt insertion)
Organism: an organism or community that the file does not name
4 reactions and 1 gene.

- 2 S-Adenosyl-L-methionine + UroporphyrinogenIII <-> H+ + 2 S-Adenosyl-homocysteine + Precorrin 2 in the cytosol. S-Adenosyl-L-methionine:uroporphyrin-III C-methyltransferase (EC 2.1.1.107), encoded by GJPNBCKF_02700.
- S-Adenosyl-L-methionine + UroporphyrinogenIII <-> H+ + S-Adenosyl-homocysteine + Precorrin 1 in the cytosol. S-adenosyl-L-methionine:uroporphyrinogen-III C-methyltransferase (EC 2.1.1.107), encoded by GJPNBCKF_02700.
- S-Adenosyl-L-methionine + Precorrin 1 <-> S-Adenosyl-homocysteine + Precorrin 2 in the cytosol. S-adenosyl-L-methionine:precorrin-1 C-methyltransferase (EC 2.1.1.107), encoded by GJPNBCKF_02700.
- NAD + Precorrin 2 -> 2 H+ + NADH + Sirohydrochlorin in the cytosol. S-Adenosyl-L-methionine:uroporphyrin-III C-methyltransferase (EC 1.3.1.76), encoded by GJPNBCKF_02700.